Gut microbiome atlas model msp_0133: Citrate cycle (TCA cycle)
Organism: Coprococcus sp. 2789STDY5608819 / [Clostridium] sp. CAG:264 (metagenomic species pangenome msp_0133)
10 reactions.
The model file names no subsystems; reactions are grouped by the subsystem or pathway that their identifiers have in BiGG, VMH, KEGG or MetaCyc, so a group may be only a fragment of its pathway.

reaction | equation | compartment | EC | gene rule | PMID
rxn00199: Oxalosuccinate:NADP+ oxidoreductase (decarboxylating) | H+ + Oxalosuccinate -> CO2 + 2-Oxoglutarate | cytosol | 1.1.1.42 | - | -
rxn14048: 2-oxoglutarate:ferredoxin oxidoreductase (decarboxylating) | CoA + 2-Oxoglutarate + 2 Oxidizedferredoxin -> CO2 + 2 H+ + Succinyl-CoA + 2 Reducedferredoxin | cytosol | 1.2.7.3 | - | -
rxn00285: Succinate:CoA ligase (ADP-forming) | ATP + CoA + Succinate <-> ADP + Phosphate + Succinyl-CoA | cytosol | 6.2.1.4, 6.2.1.5 | - | -
rxn00250: Pyruvate:carbon-dioxide ligase (ADP-forming) | ATP + Pyruvate + H2CO3 <-> ADP + Phosphate + Oxaloacetate + H+ | cytosol | 6.4.1.1 | - | -
rxn00256: Citrate oxaloacetate-lyase ((pro-3S)-CH2COO- -> acetyl-CoA) | H2O + Acetyl-CoA + Oxaloacetate -> CoA + H+ + Citrate | cytosol | 2.3.3.1, 2.3.3.3, 4.1.3.7 | - | -
rxn00974: citrate hydro-lyase | Citrate <-> H2O + cis-Aconitate | cytosol | 4.2.1.3, 4.2.1.4 | - | -
rxn01388: isocitrate hydro-lyase | Isocitrate <-> H2O + cis-Aconitate | cytosol | 4.2.1.3 | - | -
rxn00799: (S)-Malate hydro-lyase | L-Malate <-> H2O + Fumarate | cytosol | 4.2.1.2 | - | -
rxn06109: Succinate:ubiquinone oxidoreductase | Succinate + Q <-> Fumarate + QH2 | cytosol | 1.3.5.1 | - | -
rxn01387: Isocitrate:NADP+ oxidoreductase (decarboxylating) | NADPH + H+ + Oxalosuccinate -> NADP + Isocitrate | cytosol | 1.1.1.42 | - | -